One subsystem of Path2Models BMID000000142129, a genome-scale metabolic model of Streptococcus suis ST1: 12 reactions and 8 genes.
The model assigns no subsystems; reactions are grouped by the KEGG pathway of their KEGG reaction, so a group may be only a fragment of its pathway. Arrows are two-way because the pipeline did not curate directions.

1. acetyl-CoA:acetoacetyl-CoA C-acetyltransferase (thioester-hydrolysing, carboxymethyl-forming), EC 2.3.3.10, 4.1.3.5
   H(+) + CoA + (3S)-3-hydroxy-3-methylglutaryl-CoA(5-) <-> acetoacetyl-CoA(4-) + H2O + acetyl-CoA(4-)  (intracellular)
   Genes: SSUST1_1520

2. Acetyl-CoA:acetyl-CoA C-acetyltransferase, EC 2.3.1.16, 2.3.1.9
   CoA + acetoacetyl-CoA(4-) <-> 2 acetyl-CoA(4-)  (intracellular)
   Genes: SSUST1_1519

3. L-Isoleucine:oxygen oxidoreductase (deaminating), EC 1.4.3.2
   H2O + L-isoleucine zwitterion + dioxygen <-> NH4(+) + hydrogen peroxide + (S)-3-methyl-2-oxovalerate  (intracellular)
   Genes: SSUST1_1064

4. L-Isoleucine:2-oxoglutarate aminotransferase, EC 2.6.1.42, 2.6.1.67
   2-oxoglutarate + L-isoleucine zwitterion <-> (S)-3-methyl-2-oxovalerate + L-glutamate  (intracellular)
   Genes: SSUST1_1064

5. R07603, EC 1.2.4.4
   2 H(+) + (S)-3-methyl-2-oxovalerate + Thiamine diphosphate <-> CO(2) + 2-Methyl-1-hydroxybutyl-TPP  (intracellular)
   Genes: SSUST1_1723

6. R07604, EC 1.2.4.4
   H(+) + [Dihydrolipoyllysine-residue (2-methylpropanoyl)transferase] S-(2-methylbutanoyl)dihydrolipoyllysine + Thiamine diphosphate <-> 2-Methyl-1-hydroxybutyl-TPP + Enzyme N6-(lipoyl)lysine  (intracellular)
   Genes: SSUST1_1723

7. enzyme N6-(dihydrolipoyl)lysine:NAD+ oxidoreductase, EC 1.8.1.4
   H(+) + NADH(2-) + Enzyme N6-(lipoyl)lysine <-> dihydrolipoylprotein + NAD(+)  (intracellular)
   Genes: SSUST1_1723 or SSUST1_1724 or SSUST1_1725 or SSUST1_1726

8. (S)-2-methylbutanoyl-CoA:enzyme N6-(dihydrolipoyl)lysine S-(2-methylbutanoyl)transferase, EC 2.3.1.168
   dihydrolipoylprotein + 2-methylbutanoyl-CoA <-> CoA + [Dihydrolipoyllysine-residue (2-methylpropanoyl)transferase] S-(2-methylbutanoyl)dihydrolipoyllysine  (intracellular)
   Genes: SSUST1_1723

9. L-leucine:NAD+ oxidoreductase (deaminating), EC 1.4.1.9
   H(+) + NADH(2-) + NH4(+) + 4-methyl-2-oxopentanoate <-> L-leucine zwitterion + H2O + NAD(+)  (intracellular)
   Genes: SSUST1_1064

10. L-Leucine:2-oxoglutarate aminotransferase, EC 2.6.1.42, 2.6.1.6, 2.6.1.67
   4-methyl-2-oxopentanoate + L-glutamate <-> L-leucine zwitterion + 2-oxoglutarate  (intracellular)
   Genes: SSUST1_1064

11. L-Valine:2-oxoglutarate aminotransferase, EC 2.6.1.42, 2.6.1.6
   3-methyl-2-oxobutanoate + L-glutamate <-> L-valine zwitterion + 2-oxoglutarate  (intracellular)
   Genes: SSUST1_1064 or SSUST1_0353

12. L-Valine:NAD+ oxidoreductase(deaminating), EC 1.4.1.23, 1.4.1.9
   H(+) + NADH(2-) + NH4(+) + 3-methyl-2-oxobutanoate <-> L-valine zwitterion + H2O + NAD(+)  (intracellular)
   Genes: SSUST1_0353 or SSUST1_1064

Subsystem: Valine, leucine and isoleucine degradation